One subsystem of AGORA2 Lactobacillus rhamnosus LRHMDP2, a genome-scale metabolic model of Lactobacillus rhamnosus LRHMDP2, version 2.01: 3 reactions and 5 genes.
Reactions are grouped by the subsystem they have in other AGORA2 strains.

reaction | equation | compartment | EC | gene rule | PMID
Cystathionine Gamma-Lyase | H2O + selenomethionine <=> 2-Oxobutanoate + Methaneselenol + Ammonium | cytoplasm | 4.4.1.1 | 1203258.5.244.peg | -
Se-Adenosylselenohomocysteine Hydrolase | H2O + Se-Adenosylselenohomocysteine => Adenosine + Selenohomocysteine | cytoplasm | 3.3.1.1 | LRHMDP2_RS07590 or WP_005715911.1 | -
selenocysteine synthase | Selenophosphate + L-Seryl-tRNA(Sec) => H+ + phosphate + L-Selenocysteinyl-tRNA(Sec) | cytoplasm | 2.9.1.1 | LRHMDP2_RS08950 or LRHMDP2_RS06655 | -

Genes: 1203258.5.244.peg, LRHMDP2_RS07590, WP_005715911.1, LRHMDP2_RS08950, LRHMDP2_RS06655

Subsystem: Selenoamino acid metabolism